Heme synthesis in Escherichia coli 96 0107
Subsystem of AGORA2 Escherichia coli 96 0107, a genome-scale metabolic model of Escherichia coli 96 0107, version 2.01. It holds 9 reactions and 11 genes.

1. Ferrochelatase, Cytosol
   Fe2+ + Protoporphyrin => 2 H+ + Protoheme  (cytosol)
   Genes: BD89_RS20985

2. Heme O synthase, EC 2.5.1.-
   Farnesyl diphosphate + H2O + Protoheme => Heme O + Diphosphate  (cytosol)
   Genes: BD89_RS21220

3. glutamate-1-semialdehyde aminotransferase, EC 5.4.3.8
   L-Glutamate 1-semialdehyde <=> 5-Amino-4-oxopentanoate  (cytosol)
   Genes: BD89_RS22565

4. Porphobilinogen Synthase, EC 4.2.1.24
   2 5-Amino-4-oxopentanoate => 2 H2O + H+ + Porphobilinogen  (cytosol)
   Genes: BD89_RS21510

5. Hydroxymethylbilane Synthase, EC 2.5.1.61, 4.3.1.8
   H2O + 4 Porphobilinogen => Hydroxymethylbilane + 4 Ammonium  (cytosol)
   Genes: BD89_RS02395

6. Uroporphyrinogen-Iii Synthase, EC 4.2.1.75
   Hydroxymethylbilane => H2O + Uroporphyrinogen III  (cytosol)
   Genes: (WP_000026069.1 or BD89_RS02400) or (BD89_RS21690 or WP_001275870.1)

7. Uroporphyrinogen Decarboxylase (Uroporphyrinogen Iii), EC 4.1.1.37
   4 H+ + Uroporphyrinogen III => 4 CO2 + Coproporphyrinogen III  (cytosol)
   Genes: BD89_RS01450

8. Coproporphyrinogen Oxidase (O2 Required), EC 1.3.3.3
   Coproporphyrinogen III + 2 H+ + O2 => 2 CO2 + 2 H2O + Protoporphyrinogen IX  (cytosol)
   Genes: BD89_RS09170

9. uroporphyrinogen decarboxylase (uroporphyrinogen I), EC 4.1.1.37
   UroporphyrinogenI + 4 H+ => 4 CO2 + Coproporphyrinogen I  (cytosol)
   Genes: BD89_RS01450